One subsystem of Veillonella_atypica (ChildrenGutMicrobialGEMs), a genome-scale metabolic model of Veillonella atypica: 11 reactions.

reaction | equation | compartment | EC | gene rule | PMID
ATP:pantothenate 4'-phosphotransferase | ATP + PAN ⇌ ADP + 4-phosphopantothenate | cytosol | 2.7.1.33 | - | -
phosphopantothenate-cysteine ligase | L-Cysteine + CTP + 4-phosphopantothenate → PPi + CMP + (R)-4'-Phosphopantothenoyl-L-cysteine | cytosol | 6.3.2.5 | - | -
N-[(R)-4'-Phosphopantothenoyl]-L-cysteine carboxy-lyase | H+ + (R)-4'-Phosphopantothenoyl-L-cysteine → CO2 + Phosphopantetheine | cytosol | 4.1.1.36 | - | -
ATP:pantetheine-4'-phosphate adenylyltransferase | ATP + Phosphopantetheine ⇌ PPi + Dephospho-CoA | cytosol | 2.7.7.3 | - | -
ATP:dephospho-CoA 3'-phosphotransferase | ATP + Dephospho-CoA → ADP + CoA | cytosol | 2.7.1.24 | - | -
4 Phosphopantothenate L cysteine ligase | ATP + L-Cysteine + 4-phosphopantothenate → PPi + (R)-4'-Phosphopantothenoyl-L-cysteine + AMP | cytosol | 6.3.2.5 | - | -
CoA:apo-[acyl-carrier-protein] pantetheinephosphotransferase | CoA + apo-ACP ⇌ ACP + Adenosine 3-5-bisphosphate | cytosol | 2.7.8.- | - | -
2,3-Dihydroxy-3-methylbutanoate:NADP+ oxidoreductase (isomerizing) | H+ + NADPH + ALCTT ⇌ NADP + 2,3-Dihydroxy-isovalerate | cytosol | 1.1.1.86 | - | -
2,3-Dihydroxy-3-methylbutanoate hydro-lyase | 2,3-Dihydroxy-isovalerate → H2O + 3-Methyl-2-oxobutanoate | cytosol | 4.2.1.9 | - | -
5,10-Methylenetetrahydrofolate:3-methyl-2-oxobutanoate | H2O + 3-Methyl-2-oxobutanoate + 5-10-Methylenetetrahydrofolate → Tetrahydrofolate + 2-Dehydropantoate | cytosol | 2.1.2.11 | unknown gene | -
Pantoate NADP 2 oxidoreductase | NADP + Pantoate ⇌ H+ + NADPH + 2-Dehydropantoate | cytosol | 1.1.1.169 | - | -

Subsystem: Pantothenate and CoA biosynthesis